# De Novo Triacylglycerol Biosynthesis TG(20:3(8Z,11Z,14Z)/18:1(11Z)/18:3(9Z,12Z,15Z)) (SMP0035010, PW035912)

Organism: Homo sapiens
Category: Metabolic

## Description
A triglyceride (TG, triacylglycerol, TAG, or triacylglyceride) is an ester derived from glycerol and three fatty acids. Triglycerides are the main constituents of body fat in humans and other animals, as well as vegetable fat. They are also present in the blood to enable the bidirectional transference of adipose fat and blood glucose from the liver, and are a major component of human skin oils. (Wikipedia) De novo biosynthesis of triglycerides is also known as the phosphatidic acid pathway, and it is mainly associated with the liver and adipose tissue. All membrane-localized enzymes are coloured dark green in the image. First, dihydroxyacetone phosphate (or glycerone phosphate) from glycolysis is used by the cytosolic enzyme glycerol-3-phosphate dehydrogenase [NAD(+)] to synthesize sn-glycerol 3-phosphate. Second, the mitochondrial outer membrane enzyme glycerol-3-phosphate acyltransferase esterifies an acyl-group to the sn-1 position of sn-glycerol 3-phosphate to form 1-acyl-sn-glycerol 3-phosphate (lysophosphatidic acid or LPA). The next three steps are localized to the endoplasmic reticulum membrane. The enzyme 1-acyl-sn-glycerol-3-phosphate acyltransferase converts LPA into phosphatidic acid (1,2-diacyl-sn-glycerol 3-phosphate) by esterifying an acyl-group to the sn-2 position of the glycerol backbone. Next, magnesium-dependent phosphatidate phosphatase catalyzes the conversion of phosphatidic acid into diacylglycerol. Last, the enzyme diacylglycerol O-acyltransferase synthesizes triacylglycerol from diacylglycerol and a fatty acyl-CoA.

## Proteins
Glycerol-3-phosphate acyltransferase 1, mitochondrial (GPAM, Q9HCL2); Glycerol-3-phosphate dehydrogenase [NAD(+)], cytoplasmic (GPD1, P21695); 1-acyl-sn-glycerol-3-phosphate acyltransferase alpha (AGPAT1, Q99943); Diacylglycerol O-acyltransferase 1 (DGAT1, O75907); Phosphatidate phosphatase LPIN1 (LPIN1, Q14693)

## Metabolites
Coenzyme A; DG(20:3(8Z,11Z,14Z)/18:1(11Z)/0:0); Dihomo-gamma-Linolenoyl-CoA; Dihydroxyacetone phosphate; Glycerol 3-phosphate; Hydrogen Ion; LPA(20:3(8Z,11Z,14Z)/0:0); NAD; NADH; PA(20:3(8Z,11Z,14Z)/18:1(11Z)); Phosphate; TG(20:3(8Z,11Z,14Z)/18:1(11Z)/18:3(9Z,12Z,15Z)); Water; alpha-Linolenoyl-CoA; cis-Vaccenoyl-CoA

## Reactions and transport
1. NADH + Dihydroxyacetone phosphate + Hydrogen Ion => NAD + Glycerol 3-phosphate; catalysed by Glycerol-3-phosphate dehydrogenase [NAD(+)], cytoplasmic (GPD1)
2. Dihomo-gamma-Linolenoyl-CoA + Glycerol 3-phosphate => Coenzyme A + LPA(20:3(8Z,11Z,14Z)/0:0); catalysed by Glycerol-3-phosphate acyltransferase 1, mitochondrial (GPAM)
3. LPA(20:3(8Z,11Z,14Z)/0:0) + cis-Vaccenoyl-CoA => Coenzyme A + PA(20:3(8Z,11Z,14Z)/18:1(11Z)); catalysed by 1-acyl-sn-glycerol-3-phosphate acyltransferase alpha (AGPAT1)
4. Water + PA(20:3(8Z,11Z,14Z)/18:1(11Z)) => DG(20:3(8Z,11Z,14Z)/18:1(11Z)/0:0) + Phosphate; catalysed by Phosphatidate phosphatase LPIN1 (LPIN1)
5. alpha-Linolenoyl-CoA + DG(20:3(8Z,11Z,14Z)/18:1(11Z)/0:0) => Coenzyme A + TG(20:3(8Z,11Z,14Z)/18:1(11Z)/18:3(9Z,12Z,15Z)); catalysed by Diacylglycerol O-acyltransferase 1 (DGAT1)

## Linked pathways
Glycolysis via Dihydroxyacetone phosphate

## References
PMID 18238778, PMID 21873652, PMID 16214399, PMID 8944226, PMID 24549054, PMID 7772607, PMID 14702039, PMID 17974005